One subsystem of . (ModelSEED/MicrobiomeNotebooks), a genome-scale metabolic model of Anaerofustis stercorihominis DSM 17244: 8 reactions and 3 genes.
The model file names no subsystems; reactions are grouped by the subsystem or pathway that their identifiers have in BiGG, VMH, KEGG or MetaCyc, so a group may be only a fragment of its pathway.

1. 2-Amino-4-hydroxy-6-(erythro-1,2,3-trihydroxypropyl) dihydropteridine triphosphate hydrolase, EC 3.5.4.16
   2,5-Diamino-6-(5'-triphosphoryl-3',4'-trihydroxy-2'-oxopentyl)- amino-4-oxopyrimidine => H2O + 7,8-Dihydroneopterin 3'-triphosphate  (cytosol)
   Genes: HBFGKM_09265

2. 2-Amino-4-hydroxy-6-(erythro-1,2,3-trihydroxypropyl) dihydropteridine triphosphate phosphohydrolase (alkaline optimum), EC 3.1.3.1
   3 H2O + 7,8-Dihydroneopterin 3'-triphosphate => 3 Phosphate + 3 H+ + Dihydroneopterin  (cytosol)
   Genes: HBFGKM_00610 or HBFGKM_00610

3. 2-amino-4-hydroxy-6-(D-erythro-1,2,3-trihydroxypropyl)-7,8-dihydropteridine glycolaldehyde-lyase, EC 4.1.2.25
   Dihydroneopterin => Glycolaldehyde + 6-hydroxymethyl dihydropterin  (cytosol)

4. 2-amino-4-hydroxy-6-hydroxymethyl-7,8-dihydropteridine:4-aminobenzoate 2-amino-4-hydroxydihydropteridine-6-methenyltransferase, EC 2.5.1.15
   ABEE + 6-hydroxymethyl dihydropterin => H2O + Dihydropteroate  (cytosol)

5. 7,8-dihydropteroate:L-glutamate ligase (ADP-forming), EC 6.3.2.12, 6.3.2.17
   ATP + L-Glutamate + Dihydropteroate => ADP + Phosphate + H+ + Dihydrofolate  (cytosol)
   Genes: HBFGKM_00110 and HBFGKM_00110

6. chorismate:L-glutamine aminotransferase, EC 2.6.1.85
   L-Glutamine + Chorismate => L-Glutamate + ADC  (cytosol)

7. Tetrahydrofolate:L-glutamate gamma-ligase (ADP-forming), EC 6.3.2.17
   ATP + L-Glutamate + Tetrahydrofolate => ADP + Phosphate + H+ + THF-L-glutamate  (cytosol)
   Genes: HBFGKM_00110

8. 4-amino-4-deoxychorismate pyruvate-lyase, EC 4.1.3.38
   ADC => Pyruvate + H+ + ABEE  (cytosol)

Genes: HBFGKM_09265, HBFGKM_00610, HBFGKM_00110

Subsystem: Folate biosynthesis